# Atrazine degradation - Pectobacterium atrosepticum SCRI1043
KEGG pathway eca00791
Organism: Pectobacterium atrosepticum SCRI1043 (Prokaryotes > Bacteria > Enterobacteria > Pectobacterium)
Projected from a reference pathway through KEGG orthologs, so not all of it need apply to this organism.
Class: Metabolism > Xenobiotics biodegradation and metabolism

## Reactions
  Urea => Urea-1-carboxylate. ATP + Urea + HCO3- <=> ADP + Orthophosphate + Urea-1-carboxylate (R00774, EC 6.3.4.6). Catalysed by urea/guanidine carboxylase: ECA2142, ECA1917.
  Urea-1-carboxylate => CO2. Urea-1-carboxylate + H2O <=> 2 CO2 + 2 Ammonia (R00005, EC 3.5.1.54). Catalysed by allophanate hydrolase: ECA2141.
  ATP + Guanidine + HCO3- <=> ADP + Orthophosphate + Carboxyguanidine (R13626, EC 6.3.4.26). Catalysed by urea/guanidine carboxylase: ECA2142, ECA1917.
